Lactobacillus ruminis strain GRL1172 (Tjmoutinho/Lactobacillus): Tryptophan metabolism
Organism: Ligilactobacillus ruminis
3 reactions and 2 genes.
The model file names no subsystems; reactions are grouped by the subsystem or pathway that their identifiers have in BiGG, VMH, KEGG or MetaCyc, so a group may be only a fragment of its pathway.

reaction | equation | compartment | EC | gene rule | PMID
rxn03366_c: rxn03366 | H2O + NADP + 5-(2'-Formylethyl)-4,6-dihydroxypicolinate ⇌ NADPH + 2 H+ + 5-(2'-Carboxyethyl)-4,6-dihydroxypicolinate | cytosol | 1.2.1.- | 1623_._15_._peg_._295 | -
rxn03365_c: rxn03365 | H2O + NAD + 5-(2'-Formylethyl)-4,6-dihydroxypicolinate ⇌ NADH + 2 H+ + 5-(2'-Carboxyethyl)-4,6-dihydroxypicolinate | cytosol | 1.2.1.- | 1623_._15_._peg_._295 | -
rxn02222_c: Indole-3-acetamide amidohydrolase | H2O + Indole-3-acetamide → NH3 + Indoleacetate | cytosol | 3.5.1.4 | 1623_._15_._peg_._2081 | -

Genes: 1623_._15_._peg_._295, 1623_._15_._peg_._2081